One subsystem of AGORA2 Mycobacterium avium subsp paratuberculosis MAP4, a genome-scale metabolic model of Mycobacterium avium subsp paratuberculosis MAP4, version 2.01: 18 reactions and 5 genes.
Reactions are grouped by the subsystem they have in other AGORA2 strains.

- L-alanyl-L-aspartate + H2O <=> L-alanine + L-aspartate in the cytoplasm. Hydrolysis of L-alanyl-L-aspartate (EC 3.4.11.23), encoded by MAP4_RS04300 or MAP4_RS21560 or MAP4_RS09390 or MAP4_RS13715 or MAP4_RS07675.
- L-alanyl-L-glutamine + H2O <=> L-alanine + L-glutamine in the cytoplasm. Hydrolysis of L-alanyl-L-glutamine (EC 3.4.11.23), encoded by MAP4_RS04300 or MAP4_RS21560 or MAP4_RS09390 or MAP4_RS13715 or MAP4_RS07675.
- L-alanyl-L-glutamate + H2O <=> L-alanine + L-glutamate in the cytoplasm. Hydrolysis of L-alanyl-L-glutamate (EC 3.4.11.23), encoded by MAP4_RS21560 or MAP4_RS04300 or MAP4_RS09390 or MAP4_RS13715 or MAP4_RS07675.
- L-alanylglycine + H2O <=> L-alanine + Glycine in the cytoplasm. Hydrolysis of L-alanylglycine (EC 3.4.11.23), encoded by MAP4_RS21560 or MAP4_RS04300 or MAP4_RS09390 or MAP4_RS13715 or MAP4_RS07675.
- L-alanyl-L-histidine + H2O <=> L-alanine + L-histidine in the cytoplasm. Hydrolysis of L-alanyl-L-histidine (EC 3.4.11.23), encoded by MAP4_RS21560 or MAP4_RS04300 or MAP4_RS09390 or MAP4_RS13715 or MAP4_RS07675.
- L-alanyl-L-leucine + H2O <=> L-alanine + L-leucine in the cytoplasm. Hydrolysis of L-alanyl-L-leucine (EC 3.4.11.23), encoded by MAP4_RS21560 or MAP4_RS04300 or MAP4_RS09390 or MAP4_RS13715 or MAP4_RS07675.
- L-alanyl-L-threonine + H2O <=> L-alanine + L-threonine in the cytoplasm. Hydrolysis of L-alanyl-L-threonine (EC 3.4.11.23), encoded by MAP4_RS04300 or MAP4_RS21560 or MAP4_RS09390 or MAP4_RS13715 or MAP4_RS07675.
- H2O + L-methionyl-L-alanine <=> L-alanine + L-methionine in the cytoplasm. Hydrolysis of L-methionyl-L-alanine (EC 3.4.11.23), encoded by MAP4_RS04300 or MAP4_RS21560 or MAP4_RS09390 or MAP4_RS13715 or MAP4_RS07675.
- Glycyl-L-methionine + H2O <=> Glycine + L-methionine in the cytoplasm. Hydrolysis of Glycyl-L-methionine (EC 3.4.11.23), encoded by MAP4_RS21560 or MAP4_RS04300 or MAP4_RS09390 or MAP4_RS13715 or MAP4_RS07675.
- Glycyl-L-asparagine + H2O <=> L-asparagine + Glycine in the cytoplasm. Hydrolysis of Glycyl-L-asparagine (EC 3.4.11.23), encoded by MAP4_RS04300 or MAP4_RS21560 or MAP4_RS09390 or MAP4_RS13715 or MAP4_RS07675.
- Glycyl-L-aspartate + H2O <=> L-aspartate + Glycine in the cytoplasm. Hydrolysis of Glycyl-L-aspartate (EC 3.4.11.23), encoded by MAP4_RS04300 or MAP4_RS21560 or MAP4_RS09390 or MAP4_RS13715 or MAP4_RS07675.
- Glycyl-L-glutamine + H2O <=> L-glutamine + Glycine in the cytoplasm. Hydrolysis of Glycyl-L-glutamine (EC 3.4.11.23), encoded by MAP4_RS04300 or MAP4_RS21560 or MAP4_RS09390 or MAP4_RS13715 or MAP4_RS07675.
- Glycyl-L-glutamate + H2O <=> L-glutamate + Glycine in the cytoplasm. Hydrolysis of Glycyl-L-glutamate (EC 3.4.11.23), encoded by MAP4_RS04300 or MAP4_RS21560 or MAP4_RS09390 or MAP4_RS13715 or MAP4_RS07675.
- Glycylleucine + H2O <=> Glycine + L-leucine in the cytoplasm. Hydrolysis of Glycylleucine (EC 3.4.11.2), encoded by MAP4_RS21560 or MAP4_RS04300 or MAP4_RS09390 or MAP4_RS13715 or MAP4_RS07675.
- Glycylphenylalanine + H2O <=> Glycine + L-phenylalanine in the cytoplasm. Hydrolysis of Glycylphenylalanine (EC 3.4.11.2), encoded by MAP4_RS21560 or MAP4_RS04300 or MAP4_RS09390 or MAP4_RS13715 or MAP4_RS07675.
- Glycylproline + H2O <=> Glycine + L-proline in the cytoplasm. Hydrolysis of Prolylglycine (EC 3.4.13.18), encoded by MAP4_RS04300 or MAP4_RS21560 or MAP4_RS09390 or MAP4_RS13715 or MAP4_RS07675.
- Glycyl-L-tyrosine + H2O <=> Glycine + L-tyrosine in the cytoplasm. Hydrolysis of Glycyl-L-tyrosine (EC 3.4.11.23), encoded by MAP4_RS21560 or MAP4_RS04300 or MAP4_RS09390 or MAP4_RS13715 or MAP4_RS07675.
- Gly-Cys + H2O => L-cysteine + Glycine in the cytoplasm. Gly-Cys aminopeptidase, encoded by MAP4_RS04300 or MAP4_RS21560 or MAP4_RS09390 or MAP4_RS13715 or MAP4_RS07675.

Genes: MAP4_RS04300, MAP4_RS21560, MAP4_RS09390, MAP4_RS13715, MAP4_RS07675

Subsystem: Peptide metabolism